Salmonella_typhimurium_LT2_SEED_model (yw595/SEED): Threonine and Homoserine Biosynthesis
Organism: Salmonella enterica subsp. enterica serovar Typhimurium str. LT2
4 reactions and 5 genes.

- NAD + L-Homoserine <-> NADH + H+ + L-Aspartate4-semialdehyde in the cytosol. L-Homoserine:NAD+ oxidoreductase (EC 1.1.1.3), encoded by (peg.2) or (peg.3955).
- H2O + O-Phospho-L-homoserine -> Phosphate + H+ + L-Threonine in the cytosol. O-Phospho-L-homoserine phospho-lyase (adding water) (EC 4.2.99.2), encoded by peg.4.
- ATP + L-Aspartate + H+ <-> ADP + 4-Phospho-L-aspartate in the cytosol. ATP:L-aspartate 4-phosphotransferase (EC 2.7.2.4), encoded by (peg.2) or (peg.3955) or (peg.4058).
- NADPH + 4-Phospho-L-aspartate -> NADP + Phosphate + L-Aspartate4-semialdehyde in the cytosol. L-Aspartate-4-semialdehyde:NADP+ oxidoreductase (phosphorylating) (EC 1.2.1.11), encoded by peg.3417.